Cardiolipin Biosynthesis CL(i-14:0/i-16:0/18:0/18:0) (SMP0446786)

Organism: Homo sapiens
Category: Metabolite Pathway / Metabolic

Summary:
Cardiolipin (CL) is an important component of the inner mitochondrial membrane where it constitutes about 20% of the total lipid composition. It is essential for the optimal function of numerous enzymes that are involved in mitochondrial energy metabolism (Wikipedia). Cardiolipin biosynthesis occurs mainly in the mitochondria, but there also exists an alternative synthesis route for CDP-diacylglycerol that takes place in the endoplasmic reticulum. This second route may supplement this pathway. All membrane-localized enzymes are coloured dark green in the image. First, dihydroxyacetone phosphate (or glycerone phosphate) from glycolysis is used by the cytosolic enzyme glycerol-3-phosphate dehydrogenase [NAD(+)] to synthesize sn-glycerol 3-phosphate. Second, the mitochondrial outer membrane enzyme glycerol-3-phosphate acyltransferase esterifies an acyl-group to the sn-1 position of sn-glycerol 3-phosphate to form 1-acyl-sn-glycerol 3-phosphate (lysophosphatidic acid or LPA). Third, the enzyme 1-acyl-sn-glycerol-3-phosphate acyltransferase converts LPA into phosphatidic acid (PA or 1,2-diacyl-sn-glycerol 3-phosphate) by esterifying an acyl-group to the sn-2 position of the glycerol backbone. PA is then transferred to the inner mitochondrial membrane to continue cardiolipin synthesis. Fourth, magnesium-dependent phosphatidate cytidylyltransferase catalyzes the conversion of PA into CDP-diacylglycerol. Fifth, CDP-diacylglycerol--glycerol-3-phosphate 3-phosphatidyltransferase synthesizes phosphatidylglycerophosphate (PGP). Sixth, phosphatidylglycerophosphatase and protein-tyrosine phosphatase dephosphorylates PGP to form phosphatidylglycerol (PG). Last, cardiolipin synthase catalyzes the synthesis of cardiolipin by transferring a phosphatidyl group from a second CDP-diacylglycerol to PG. It requires a divalent metal cation cofactor.

References:
PMID 16678169, PMID 21173190, PMID 18238778, PMID 24549054, PMID 7772607, PMID 14702039, PMID 17974005